# Cardiolipin Biosynthesis CL(i-15:0/i-16:0/17:0/i-24:0) (PW604139)

Organism: Bos taurus
Category: Metabolic
Propagated by homology from PW465231

## Summary
Cardiolipin (CL) is an important component of the inner mitochondrial membrane where it constitutes about 20% of the total lipid composition. It is essential for the optimal function of numerous enzymes that are involved in mitochondrial energy metabolism (Wikipedia). Cardiolipin biosynthesis occurs mainly in the mitochondria, but there also exists an alternative synthesis route for CDP-diacylglycerol that takes place in the endoplasmic reticulum. This second route may supplement this pathway. All membrane-localized enzymes are coloured dark green in the image. First, dihydroxyacetone phosphate (or glycerone phosphate) from glycolysis is used by the cytosolic enzyme glycerol-3-phosphate dehydrogenase [NAD(+)] to synthesize sn-glycerol 3-phosphate. Second, the mitochondrial outer membrane enzyme glycerol-3-phosphate acyltransferase esterifies an acyl-group to the sn-1 position of sn-glycerol 3-phosphate to form 1-acyl-sn-glycerol 3-phosphate (lysophosphatidic acid or LPA). Third, the enzyme 1-acyl-sn-glycerol-3-phosphate acyltransferase converts LPA into phosphatidic acid (PA or 1,2-diacyl-sn-glycerol 3-phosphate) by esterifying an acyl-group to the sn-2 position of the glycerol backbone. PA is then transferred to the inner mitochondrial membrane to continue cardiolipin synthesis. Fourth, magnesium-dependent phosphatidate cytidylyltransferase catalyzes the conversion of PA into CDP-diacylglycerol. Fifth, CDP-diacylglycerol--glycerol-3-phosphate 3-phosphatidyltransferase synthesizes phosphatidylglycerophosphate (PGP). Sixth, phosphatidylglycerophosphatase and protein-tyrosine phosphatase dephosphorylates PGP to form phosphatidylglycerol (PG). Last, cardiolipin synthase catalyzes the synthesis of cardiolipin by transferring a phosphatidyl group from a second CDP-diacylglycerol to PG. It requires a divalent metal cation cofactor.

## Reactions among these elements
1. Dihydroxyacetone phosphate + NADH => Glycerol 3-phosphate + NAD; catalysed by Glycerol-3-phosphate dehydrogenase [NAD(+)], cytoplasmic (GPD1)
2. Isopentadecanoyl-CoA + Glycerol 3-phosphate => Coenzyme A + LysoPA(i-15:0/0:0); catalysed by Glycerol-3-phosphate acyltransferase

## Proteins
Glycerol-3-phosphate dehydrogenase [NAD(+)], cytoplasmic (GPD1, Q5EA88); Glycerol-3-phosphate dehydrogenase [NAD(+)], cytoplasmic (GPD1, Q2HJE6); Phosphatidate cytidylyltransferase 2 (CDS2, A0JNC1); CDP-diacylglycerol--glycerol-3-phosphate 3-phosphatidyltransferase, mitochondrial (PGS1, Q2KJ28); Glycerol-3-phosphate acyltransferase; 1-Acyl-sn-glycerol-3-phosphate acyltransferase epsilon; Phosphatidylglycerophosphatase and protein-tyrosine phosphatase 1; Cardiolipin synthase

## Genes in the diagram
GPAM, AGPAT4, PTPMT1, CRLS1

## Metabolites
CDP-DG(i-15:0/i-16:0); Coenzyme A; Cytidine monophosphate; Cytidine triphosphate; Dihydroxyacetone phosphate; Glycerol 3-phosphate; Hydrogen Ion; Isohexadecanoyl-CoA; Isopentadecanoyl-CoA; LysoPA(i-15:0/0:0); NAD; NADH; PG(16:0/16:0); Phosphate; Pyrophosphate; Water